Pseudomonas_aeruginosa_W16407_SEED_model (liaochen1988/Source_code_for_Pseudomonas_Metabolomics_Paper): Aminobenzoate degradation
Organism: Pseudomonas aeruginosa
7 reactions and 10 genes.
The model file names no subsystems; reactions are grouped by the subsystem or pathway that their identifiers have in BiGG, VMH, KEGG or MetaCyc, so a group may be only a fragment of its pathway.

reaction | equation | compartment | EC | gene rule | PMID
4 aminobenzoate NADH oxygen oxidoreductase 1 hydroxylating decarboxylating | NADH + O2 + 2 H+ + ABEE <-> H2O + NAD + CO2 + p-Aminophenol | cytosol_0 | 1.14.13.27 | fig|287.6633.peg.3166 or fig|287.6633.peg.3165 or fig|287.6633.peg.971 | -
4 aminobenzoate NADPH oxygen oxidoreductase 1 hydroxylating decarboxylating | NADPH + O2 + 2 H+ + ABEE <-> H2O + NADP + CO2 + p-Aminophenol | cytosol_0 | 1.14.13.27 | fig|287.6633.peg.3166 or fig|287.6633.peg.3165 or fig|287.6633.peg.971 | -
Acylamide aminohydrolase | H2O + Benzamide -> NH3 + Benzoate | cytosol_0 | 3.5.1.4 | fig|287.6633.peg.1283 or fig|287.6633.peg.1804 or fig|287.6633.peg.1552 | -
rxn03721 | H2O + DNTP <-> H+ + PNP + DETP | cytosol_0 | 3.1.8.1 | fig|287.6633.peg.4288 | -
rxn03837 | H2O + Paraoxon <-> H+ + PNP + Diethylphosphoric acid | cytosol_0 | 3.1.8.1 | fig|287.6633.peg.4288 | -
4-Nitrophenyl phosphate phosphohydrolase | H2O + 4-Nitrophenyl phosphate -> Phosphate + PNP | cytosol_0 | 3.1.3.1, 3.1.3.2, 3.1.3.41 | fig|287.6633.peg.1882 | -
4 hydroxybenzoate carboxy lyase phenol forming | H+ + 4-Hydroxybenzoate <-> CO2 + Phenol | cytosol_0 | 4.1.1.61 | fig|287.6633.peg.5779 or fig|287.6633.peg.5780 | -